# Steroid degradation - Bacillus thuringiensis HD1011
KEGG pathway btw00984
Organism: Bacillus thuringiensis HD1011 (Prokaryotes > Bacteria > Bacilli > Bacillus)
The steps and any description are KEGG's general ones. This genome's genes are matched to them by orthology.
Class: Metabolism > Xenobiotics biodegradation and metabolism

[Reactions]
  3-[(3aS,4S,5R,7aS)-5-Hydroxy-7a-methyl-1-oxooctahydro-1H-inden-4-yl]-3-oxopropanoyl-CoA => Acetyl-CoA + (3aS,4S,5R,7aS)-5-Hydroxy-7a-methyl-1-oxooctahydro-1H-indene-4-carboxyl-CoA. 3-[(3aS,4S,5R,7aS)-5-Hydroxy-7a-methyl-1-oxooctahydro-1H-inden-4-yl]-3-oxopropanoyl-CoA + CoA <=> (3aS,4S,5R,7aS)-5-Hydroxy-7a-methyl-1-oxooctahydro-1H-indene-4-carboxyl-CoA + Acetyl-CoA (R13479, EC 2.3.1.16). Catalysed by acetyl-CoA acyltransferase: BF38_766.
  9-Carboxy-6-methyl-3,7-dioxononanoyl-CoA => Acetyl-CoA + 7-Carboxy-4-methyl-5-oxoheptanoyl-CoA. 9-Carboxy-6-methyl-3,7-dioxononanoyl-CoA + CoA <=> 7-Carboxy-4-methyl-5-oxoheptanoyl-CoA + Acetyl-CoA (R13483, EC 2.3.1.16). Catalysed by acetyl-CoA acyltransferase: BF38_766.
  3,24-Dioxocholest-4-en-26-oyl-CoA => Propanoyl-CoA + 3-Oxochol-4-en-24-oyl-CoA. 3,24-Dioxocholest-4-en-26-oyl-CoA + CoA <=> 3-Oxochol-4-en-24-oyl-CoA + Propanoyl-CoA (R13467, EC 2.3.1.16). Catalysed by acetyl-CoA acyltransferase: BF38_766.
  3,22-Dioxochol-4-en-24-oyl-CoA => Acetyl-CoA + 3-Oxopregnene-20-carboxyl-CoA. 3,22-Dioxochol-4-en-24-oyl-CoA + CoA <=> 3-Oxopregnene-20-carboxyl-CoA + Acetyl-CoA (R13471, EC 2.3.1.16). Catalysed by acetyl-CoA acyltransferase: BF38_766.
